D-Alanine metabolism in Lactiplantibacillus plantarum ZJ316
Subsystem of 1284663.3 (emmamglass/PATHGENN), a genome-scale metabolic model of Lactiplantibacillus plantarum ZJ316. It holds 3 reactions and 6 genes.
The model file names no subsystems; reactions are grouped by the subsystem or pathway that their identifiers have in BiGG, VMH, KEGG or MetaCyc, so a group may be only a fragment of its pathway.
Identifiers like rrs:RoseRS_2559 are KEGG genes, often of other species, which seem to stand in for this genome's matching genes.

1. ALAR, EC 5.1.1.1
   L-Alanine ⇌ D-Alanine  (cytosol)
   Genes: rrs:RoseRS_2559 or lpl:lp_0523

2. ALAALAr, EC 6.3.2.4
   ATP + 2 D-Alanine → ADP + Phosphate + H+ + Ala-Ala  (cytosol)
   Genes: lpt:zj316_2319

3. D-Alanine:poly(ribitol phosphate) ligase (AMP-forming), EC 6.1.1.13
   (Ribitol phosphate)n + ATP + D-Alanine ⇌ O-D-Alanyl-poly(ribitol phosphate) + PPi + AMP + H+  (cytosol)
   Genes: lpr:LBP_cg1580 or lpl:lp_2019 or lpt:zj316_1453